AGORA2 Lactobacillus casei 12A: Phenylalanine metabolism
Organism: Lactobacillus casei 12A
11 reactions and 10 genes.
Reactions are grouped by the subsystem they have in other AGORA2 strains.

1. 3-deoxy-D-arabino-heptulosonate 7-phosphate synthetase (DDPA), EC 4.1.2.15
   D-Erythrose 4-phosphate + H2O + Phosphoenolpyruvate => 2-Dehydro-3-deoxy-D-arabino-heptonate 7-phosphate + phosphate  (cytoplasm)

2. 3-dehydroquinate synthase (DHQS), EC 4.2.3.4
   2-Dehydro-3-deoxy-D-arabino-heptonate 7-phosphate => 3-Dehydroquinate + phosphate  (cytoplasm)

3. 3-dehydroquinate dehydratase, irreversible (DHQTi), EC 4.2.1.10
   3-Dehydroquinate => 3-Dehydroshikimate + H2O  (cytoplasm)

4. shikimate dehydrogenase (SHK3Dr), EC 1.1.1.25
   3-Dehydroshikimate + H+ + NADPH <=> NADP+ + Shikimate  (cytoplasm)
   Genes: P258_RS0115235 or P258_RS0114660 or WP_025600423.1 or WP_003563509.1

5. shikimate kinase (SHKK), EC 2.7.1.71
   ATP + Shikimate => ADP + H+ + Shikimate 5-phosphate  (cytoplasm)

6. 3-phosphoshikimate 1-carboxyvinyltransferase (PSCVT), EC 2.5.1.19
   Phosphoenolpyruvate + Shikimate 5-phosphate <=> 5-O-(1-Carboxyvinyl)-3-phosphoshikimate + phosphate  (cytoplasm)

7. chorismate synthase (CHORS), EC 4.2.3.5
   5-O-(1-Carboxyvinyl)-3-phosphoshikimate => chorismate + phosphate  (cytoplasm)

8. L-arogenate:2-oxoglutarate aminotransferase (LARGNAT), EC 2.6.1.57
   L-Arogenate + Oxaloacetate <=> L-aspartate + Prephenate  (cytoplasm)
   Genes: 1051650.4.1384_20.peg or 1051650.4.1439_21.peg or 1051650.4.2086_18.peg or 1051650.4.279_21.peg or 1051650.4.693_18.peg

9. phenylacrylic acid decarboxylase (PADCL)
   trans-4-coumarate + H+ <=> 4-Vinylphenol + CO2  (cytoplasm)
   Genes: WP_025600398.1

10. Phenylalanine Transaminase (PHETA1), EC 2.6.1.1, 2.6.1.42, 2.6.1.5, 2.6.1.57, 2.6.1.58, 2.6.1.9
   2-Oxoglutarate + L-phenylalanine <=> L-glutamate + keto-phenylpyruvate  (cytoplasm)
   Genes: 1051650.4.1384_20.peg or 1051650.4.1439_21.peg or 1051650.4.2086_18.peg or 1051650.4.279_21.peg or 1051650.4.693_18.peg

11. Phenylpyruvate decarboxylase (PHPDC)
   H+ + keto-phenylpyruvate => CO2 + phenylacetaldehyde  (cytoplasm)
   Genes: WP_025600398.1

Genes: 1051650.4.1384_20.peg, 1051650.4.1439_21.peg, 1051650.4.2086_18.peg, 1051650.4.279_21.peg, 1051650.4.693_18.peg, WP_025600398.1, P258_RS0115235, P258_RS0114660, WP_025600423.1, WP_003563509.1